Pathway: Fatty acid metabolism - Corynebacterium sp. sy039
KEGG pathway cory01212
Organism: Corynebacterium sp. sy039 (Prokaryotes > Bacteria > Actinomycetota > Corynebacterium)
Genes are placed on KEGG's reference pathway by orthology. The organism may not use every step.
Class: Pathway map

[Fatty acid biosynthesis, elongation (module M00083, complete in this genome)]
1. Acetyl-[acyl-carrier protein] + Malonyl-[acyl-carrier protein] => Acetoacetyl-[acp]. Acetyl-[acyl-carrier protein] + Malonyl-[acyl-carrier protein] <=> Acetoacetyl-[acp] + CO2 + Acyl-carrier protein (R04355, EC 2.3.1.-). Catalysed by fatty acid synthase, bacteria type: FQV43_07980.
2. Acetoacetyl-[acp] => (3R)-3-Hydroxybutanoyl-[acyl-carrier protein]. (3R)-3-Hydroxybutanoyl-[acyl-carrier protein] + NADP+ <=> Acetoacetyl-[acp] + NADPH + H+ (R04533, EC 2.3.1.-). Catalysed by fatty acid synthase, bacteria type: FQV43_07980.
3. (3R)-3-Hydroxybutanoyl-[acyl-carrier protein] => But-2-enoyl-[acyl-carrier protein]. (3R)-3-Hydroxybutanoyl-[acyl-carrier protein] <=> But-2-enoyl-[acyl-carrier protein] + H2O (R04428, EC 2.3.1.-). Catalysed by fatty acid synthase, bacteria type: FQV43_07980.
4. But-2-enoyl-[acyl-carrier protein] => Butyryl-[acp]. Butyryl-[acp] + NAD+ <=> But-2-enoyl-[acyl-carrier protein] + NADH + H+ (R04429, EC 2.3.1.-). Catalysed by fatty acid synthase, bacteria type: FQV43_07980.
5. Butyryl-[acp] + Malonyl-[acyl-carrier protein] => 3-Oxohexanoyl-[acp]. Butyryl-[acp] + Malonyl-[acyl-carrier protein] <=> 3-Oxohexanoyl-[acp] + CO2 + Acyl-carrier protein (R04952, EC 2.3.1.-). Catalysed by fatty acid synthase, bacteria type: FQV43_07980.
6. 3-Oxohexanoyl-[acp] => (3R)-3-Hydroxyhexanoyl-[acyl-carrier protein]. (3R)-3-Hydroxyhexanoyl-[acyl-carrier protein] + NADP+ <=> 3-Oxohexanoyl-[acp] + NADPH + H+ (R04953, EC 2.3.1.-). Catalysed by fatty acid synthase, bacteria type: FQV43_07980.
7. (3R)-3-Hydroxyhexanoyl-[acyl-carrier protein] => trans-Hex-2-enoyl-[acp]. (3R)-3-Hydroxyhexanoyl-[acyl-carrier protein] <=> trans-Hex-2-enoyl-[acp] + H2O (R04954, EC 2.3.1.-). Catalysed by fatty acid synthase, bacteria type: FQV43_07980.
8. trans-Hex-2-enoyl-[acp] => Hexanoyl-[acp]. Hexanoyl-[acp] + NAD+ <=> trans-Hex-2-enoyl-[acp] + NADH + H+ (R04955, EC 2.3.1.-). Catalysed by fatty acid synthase, bacteria type: FQV43_07980.
9. Hexanoyl-[acp] + Malonyl-[acyl-carrier protein] => 3-Oxooctanoyl-[acp]. Hexanoyl-[acp] + Malonyl-[acyl-carrier protein] <=> 3-Oxooctanoyl-[acp] + CO2 + Acyl-carrier protein (R04957, EC 2.3.1.-). Catalysed by fatty acid synthase, bacteria type: FQV43_07980.
10. 3-Oxooctanoyl-[acp] => (3R)-3-Hydroxyoctanoyl-[acyl-carrier protein]. (3R)-3-Hydroxyoctanoyl-[acyl-carrier protein] + NADP+ <=> 3-Oxooctanoyl-[acp] + NADPH + H+ (R04536, EC 2.3.1.-). Catalysed by fatty acid synthase, bacteria type: FQV43_07980.
11. (3R)-3-Hydroxyoctanoyl-[acyl-carrier protein] => trans-Oct-2-enoyl-[acp]. (3R)-3-Hydroxyoctanoyl-[acyl-carrier protein] <=> trans-Oct-2-enoyl-[acp] + H2O (R04537, EC 2.3.1.-). Catalysed by fatty acid synthase, bacteria type: FQV43_07980.
12. trans-Oct-2-enoyl-[acp] => Octanoyl-[acp]. Octanoyl-[acp] + NAD+ <=> trans-Oct-2-enoyl-[acp] + NADH + H+ (R04958, EC 2.3.1.-). Catalysed by fatty acid synthase, bacteria type: FQV43_07980.
13. Octanoyl-[acp] + Malonyl-[acyl-carrier protein] => 3-Oxodecanoyl-[acp]. Octanoyl-[acp] + Malonyl-[acyl-carrier protein] <=> 3-Oxodecanoyl-[acp] + CO2 + Acyl-carrier protein (R04960, EC 2.3.1.-). Catalysed by fatty acid synthase, bacteria type: FQV43_07980.
14. 3-Oxodecanoyl-[acp] => (3R)-3-Hydroxydecanoyl-[acyl-carrier protein]. (3R)-3-Hydroxydecanoyl-[acyl-carrier protein] + NADP+ <=> 3-Oxodecanoyl-[acp] + NADPH (R04534, EC 2.3.1.-). Catalysed by fatty acid synthase, bacteria type: FQV43_07980.
15. (3R)-3-Hydroxydecanoyl-[acyl-carrier protein] => trans-Dec-2-enoyl-[acp]. (3R)-3-Hydroxydecanoyl-[acyl-carrier protein] <=> trans-Dec-2-enoyl-[acp] + H2O (R04535, EC 2.3.1.-). Catalysed by fatty acid synthase, bacteria type: FQV43_07980.
16. trans-Dec-2-enoyl-[acp] => Decanoyl-[acp]. Decanoyl-[acp] + NAD+ <=> trans-Dec-2-enoyl-[acp] + NADH + H+ (R04961, EC 2.3.1.-). Catalysed by fatty acid synthase, bacteria type: FQV43_07980.
17. Decanoyl-[acp] + Malonyl-[acyl-carrier protein] => 3-Oxododecanoyl-[acp]. Decanoyl-[acp] + Malonyl-[acyl-carrier protein] <=> 3-Oxododecanoyl-[acp] + CO2 + Acyl-carrier protein (R04963, EC 2.3.1.-). Catalysed by fatty acid synthase, bacteria type: FQV43_07980.
18. 3-Oxododecanoyl-[acp] => (3R)-3-Hydroxydodecanoyl-[acyl-carrier protein]. (3R)-3-Hydroxydodecanoyl-[acyl-carrier protein] + NADP+ <=> 3-Oxododecanoyl-[acp] + NADPH + H+ (R04964, EC 2.3.1.-). Catalysed by fatty acid synthase, bacteria type: FQV43_07980.
19. (3R)-3-Hydroxydodecanoyl-[acyl-carrier protein] => trans-Dodec-2-enoyl-[acp]. (3R)-3-Hydroxydodecanoyl-[acyl-carrier protein] <=> trans-Dodec-2-enoyl-[acp] + H2O (R04965, EC 2.3.1.-). Catalysed by fatty acid synthase, bacteria type: FQV43_07980.
20. trans-Dodec-2-enoyl-[acp] => Dodecanoyl-[acyl-carrier protein]. Dodecanoyl-[acyl-carrier protein] + NAD+ <=> trans-Dodec-2-enoyl-[acp] + NADH + H+ (R04724, EC 2.3.1.-). Catalysed by fatty acid synthase, bacteria type: FQV43_07980.
21. Dodecanoyl-[acyl-carrier protein] + Malonyl-[acyl-carrier protein] => 3-Oxotetradecanoyl-[acp]. Dodecanoyl-[acyl-carrier protein] + Malonyl-[acyl-carrier protein] <=> 3-Oxotetradecanoyl-[acp] + CO2 + Acyl-carrier protein (R04726, EC 2.3.1.-). Catalysed by fatty acid synthase, bacteria type: FQV43_07980.
22. 3-Oxotetradecanoyl-[acp] => (3R)-3-Hydroxytetradecanoyl-[acyl-carrier protein]. (3R)-3-Hydroxytetradecanoyl-[acyl-carrier protein] + NADP+ <=> 3-Oxotetradecanoyl-[acp] + NADPH + H+ (R04566, EC 2.3.1.-). Catalysed by fatty acid synthase, bacteria type: FQV43_07980.
23. (3R)-3-Hydroxytetradecanoyl-[acyl-carrier protein] => trans-Tetradec-2-enoyl-[acp]. (3R)-3-Hydroxytetradecanoyl-[acyl-carrier protein] <=> trans-Tetradec-2-enoyl-[acp] + H2O (R04568, EC 2.3.1.-). Catalysed by fatty acid synthase, bacteria type: FQV43_07980.
24. trans-Tetradec-2-enoyl-[acp] => Tetradecanoyl-[acp]. Tetradecanoyl-[acp] + NAD+ <=> trans-Tetradec-2-enoyl-[acp] + NADH + H+ (R04966, EC 2.3.1.-). Catalysed by fatty acid synthase, bacteria type: FQV43_07980.
25. Tetradecanoyl-[acp] + Malonyl-[acyl-carrier protein] => 3-Oxohexadecanoyl-[acp]. Tetradecanoyl-[acp] + Malonyl-[acyl-carrier protein] <=> 3-Oxohexadecanoyl-[acp] + CO2 + Acyl-carrier protein (R04968, EC 2.3.1.-). Catalysed by fatty acid synthase, bacteria type: FQV43_07980.
26. 3-Oxohexadecanoyl-[acp] => (3R)-3-Hydroxypalmitoyl-[acyl-carrier protein]. (3R)-3-Hydroxypalmitoyl-[acyl-carrier protein] + NADP+ <=> 3-Oxohexadecanoyl-[acp] + NADPH + H+ (R04543, EC 2.3.1.-). Catalysed by fatty acid synthase, bacteria type: FQV43_07980.
27. (3R)-3-Hydroxypalmitoyl-[acyl-carrier protein] => trans-Hexadec-2-enoyl-[acp]. (3R)-3-Hydroxypalmitoyl-[acyl-carrier protein] <=> trans-Hexadec-2-enoyl-[acp] + H2O (R04544, EC 2.3.1.-). Catalysed by fatty acid synthase, bacteria type: FQV43_07980.
28. trans-Hexadec-2-enoyl-[acp] => Hexadecanoyl-[acp]. Hexadecanoyl-[acp] + NAD+ <=> trans-Hexadec-2-enoyl-[acp] + NADH + H+ (R04969, EC 2.3.1.-). Catalysed by fatty acid synthase, bacteria type: FQV43_07980.

[Fatty acid biosynthesis, initiation (module M00082, partly present)]
1. Acetyl-CoA => Malonyl-CoA. ATP + Acetyl-CoA + HCO3- <=> ADP + Orthophosphate + Malonyl-CoA (R00742, EC 6.4.1.2). Catalysed by acetyl-CoA/propionyl-CoA/long-chain acyl-CoA carboxylase, biotin carboxylase, biotin carboxyl carrier protein: FQV43_02110.
2. Malonyl-CoA => Malonyl-[acyl-carrier protein]. Malonyl-CoA + Acyl-carrier protein <=> CoA + Malonyl-[acyl-carrier protein] (R01626, EC 2.3.1.-). Catalysed by fatty acid synthase, bacteria type: FQV43_07980.
3. From the substrate of step 1: Acetyl-CoA => Acetyl-[acyl-carrier protein]. Acetyl-CoA + Acyl-carrier protein <=> CoA + Acetyl-[acyl-carrier protein] (R01624, EC 2.3.1.-). Catalysed by fatty acid synthase, bacteria type: FQV43_07980.
4. Acetyl-[acyl-carrier protein] + Malonyl-[acyl-carrier protein] => Acetoacetyl-[acp]. Reaction R04355 (FQV43_07980), as in step 1 of module M00083.

[Further reactions]
* trans-Hexadec-2-enoyl-CoA <=> (S)-3-Hydroxyhexadecanoyl-CoA. (S)-3-Hydroxyhexadecanoyl-CoA <=> trans-Hexadec-2-enoyl-CoA + H2O (R04738, EC 4.2.1.17). Catalysed by enoyl-CoA hydratase: FQV43_00225.
* (S)-3-Hydroxyhexadecanoyl-CoA <=> 3-Oxopalmitoyl-CoA. (S)-3-Hydroxyhexadecanoyl-CoA + NAD+ <=> 3-Oxopalmitoyl-CoA + NADH + H+ (R04737, EC 1.1.1.35). Catalysed by 3-hydroxyacyl-CoA dehydrogenase: FQV43_01720.
* trans-Tetradec-2-enoyl-CoA <=> (S)-3-Hydroxytetradecanoyl-CoA. (S)-3-Hydroxytetradecanoyl-CoA <=> trans-Tetradec-2-enoyl-CoA + H2O (R04740, EC 4.2.1.17). Catalysed by enoyl-CoA hydratase: FQV43_00225.
* (S)-3-Hydroxytetradecanoyl-CoA <=> 3-Oxotetradecanoyl-CoA. (S)-3-Hydroxytetradecanoyl-CoA + NAD+ <=> 3-Oxotetradecanoyl-CoA + NADH (R04739, EC 1.1.1.35). Catalysed by 3-hydroxyacyl-CoA dehydrogenase: FQV43_01720.
* 2-trans-Dodecenoyl-CoA <=> (S)-3-Hydroxydodecanoyl-CoA. (S)-3-Hydroxydodecanoyl-CoA <=> 2-trans-Dodecenoyl-CoA + H2O (R04170, EC 4.2.1.17). Catalysed by enoyl-CoA hydratase: FQV43_00225.
* (S)-3-Hydroxydodecanoyl-CoA <=> 3-Oxododecanoyl-CoA. (S)-3-Hydroxydodecanoyl-CoA + NAD+ <=> 3-Oxododecanoyl-CoA + NADH + H+ (R04741, EC 1.1.1.35). Catalysed by 3-hydroxyacyl-CoA dehydrogenase: FQV43_01720.
* trans-Dec-2-enoyl-CoA <=> (S)-Hydroxydecanoyl-CoA. (S)-Hydroxydecanoyl-CoA <=> trans-Dec-2-enoyl-CoA + H2O (R04744, EC 4.2.1.17). Catalysed by enoyl-CoA hydratase: FQV43_00225.
* (S)-Hydroxydecanoyl-CoA <=> 3-Oxodecanoyl-CoA. (S)-Hydroxydecanoyl-CoA + NAD+ <=> 3-Oxodecanoyl-CoA + NADH + H+ (R04743, EC 1.1.1.35). Catalysed by 3-hydroxyacyl-CoA dehydrogenase: FQV43_01720.
* trans-Oct-2-enoyl-CoA <=> (S)-3-Hydroxyoctanoyl-CoA. (S)-3-Hydroxyoctanoyl-CoA <=> trans-Oct-2-enoyl-CoA + H2O (R04746, EC 4.2.1.17). Catalysed by enoyl-CoA hydratase: FQV43_00225.
* (S)-3-Hydroxyoctanoyl-CoA <=> 3-Oxooctanoyl-CoA. (S)-3-Hydroxyoctanoyl-CoA + NAD+ <=> 3-Oxooctanoyl-CoA + NADH + H+ (R04745, EC 1.1.1.35). Catalysed by 3-hydroxyacyl-CoA dehydrogenase: FQV43_01720.
* trans-Hex-2-enoyl-CoA <=> (S)-Hydroxyhexanoyl-CoA. (S)-Hydroxyhexanoyl-CoA <=> trans-Hex-2-enoyl-CoA + H2O (R04749, EC 4.2.1.17). Catalysed by enoyl-CoA hydratase: FQV43_00225.
* (S)-Hydroxyhexanoyl-CoA <=> 3-Oxohexanoyl-CoA. (S)-Hydroxyhexanoyl-CoA + NAD+ <=> 3-Oxohexanoyl-CoA + NADH + H+ (R04748, EC 1.1.1.35). Catalysed by 3-hydroxyacyl-CoA dehydrogenase: FQV43_01720.
* 3-Oxohexanoyl-CoA <=> Butanoyl-CoA + Acetyl-CoA. Acetyl-CoA + Butanoyl-CoA <=> CoA + 3-Oxohexanoyl-CoA (R01177, EC 2.3.1.9). Catalysed by acetyl-CoA C-acetyltransferase: FQV43_01725, FQV43_02755.
* Crotonoyl-CoA <=> (S)-3-Hydroxybutanoyl-CoA. (S)-3-Hydroxybutanoyl-CoA <=> Crotonoyl-CoA + H2O (R03026, EC 4.2.1.17). Catalysed by enoyl-CoA hydratase: FQV43_00225.
* (S)-3-Hydroxybutanoyl-CoA <=> Acetoacetyl-CoA. (S)-3-Hydroxybutanoyl-CoA + NAD+ <=> Acetoacetyl-CoA + NADH + H+ (R01975, EC 1.1.1.35). Catalysed by 3-hydroxyacyl-CoA dehydrogenase: FQV43_01720.
* Acetoacetyl-CoA <=> Acetyl-CoA. 2 Acetyl-CoA <=> CoA + Acetoacetyl-CoA (R00238, EC 2.3.1.9). Catalysed by acetyl-CoA C-acetyltransferase: FQV43_01725, FQV43_02755.
* Hexadecanoic acid => Palmitoyl-CoA. ATP + Hexadecanoic acid + CoA <=> AMP + Palmitoyl-CoA + Diphosphate (R01280, EC 6.2.1.3). Catalysed by long-chain-fatty-acid---CoA ligase: FQV43_07495, FQV43_09000.
* Hexadecanoyl-[acp] => 3-Oxostearoyl-[acp]. Hexadecanoyl-[acp] + Malonyl-[acyl-carrier protein] <=> 3-Oxostearoyl-[acp] + Acyl-carrier protein + CO2 (R07762, EC 2.3.1.-). Catalysed by fatty acid synthase, bacteria type: FQV43_07980.
* 3-Oxostearoyl-[acp] => (3R)-3-Hydroxyoctadecanoyl-[acyl-carrier protein]. 3-Oxostearoyl-[acp] + NADPH + H+ <=> (3R)-3-Hydroxyoctadecanoyl-[acyl-carrier protein] + NADP+ (R07763, EC 2.3.1.-). Catalysed by fatty acid synthase, bacteria type: FQV43_07980.
* (3R)-3-Hydroxyoctadecanoyl-[acyl-carrier protein] => (2E)-Octadecenoyl-[acp]. (3R)-3-Hydroxyoctadecanoyl-[acyl-carrier protein] <=> (2E)-Octadecenoyl-[acp] + H2O (R07764, EC 2.3.1.-). Catalysed by fatty acid synthase, bacteria type: FQV43_07980.
* (2E)-Octadecenoyl-[acp] => Octadecanoyl-[acyl-carrier protein]. (2E)-Octadecenoyl-[acp] + NADH + H+ <=> Octadecanoyl-[acyl-carrier protein] + NAD+ (R07765, EC 2.3.1.-). Catalysed by fatty acid synthase, bacteria type: FQV43_07980.
* Hexadecanoyl-[acp] => Palmitoyl-CoA. Hexadecanoyl-[acp] + CoA <=> Palmitoyl-CoA + Acyl-carrier protein (R10700, EC 2.3.1.-). Catalysed by fatty acid synthase, bacteria type: FQV43_07980.
* Links Stearoyl-CoA and Oleoyl-CoA. Stearoyl-CoA + NADPH + H+ + Oxygen <=> Oleoyl-CoA + NADP+ + 2 H2O (R12048, EC 1.14.19.-). Catalysed by NADPH-dependent stearoyl-CoA 9-desaturase: FQV43_02330; stearoyl-CoA 9-desaturase NADPH oxidoreductase: FQV43_02325.

[Modules complete in this genome]
* beta-Oxidation, acyl-CoA synthesis (M00086)
* Fatty acid biosynthesis, elongation (M00083)
